Cardiolipin Biosynthesis CL(a-13:0/14:0/17:0/i-21:0) (SMP0230601)

Organism: Homo sapiens
Category: Metabolite Pathway / Metabolic

Reactions among these elements:
1. Dihydroxyacetone phosphate + NADH => Glycerol 3-phosphate + NAD; catalyst: Glycerol-3-phosphate dehydrogenase [NAD(+)], cytoplasmic (GPD1)
2. Anteisotridecanoyl-CoA + Glycerol 3-phosphate => Coenzyme A + LysoPA(a-13:0/0:0); catalyst: Glycerol-3-phosphate acyltransferase (GPAM)

Proteins:
Glycerol-3-phosphate dehydrogenase [NAD(+)], cytoplasmic (GPD1, P21695); 1-Acyl-sn-glycerol-3-phosphate acyltransferase epsilon (AGPAT5, Q9NUQ2); Phosphatidate cytidylyltransferase 2 (CDS2, O95674); CDP-diacylglycerol--glycerol-3-phosphate 3-phosphatidyltransferase, mitochondrial (PGS1, Q32NB8); Phosphatidylglycerophosphatase and protein-tyrosine phosphatase 1 (PTPMT1, Q8WUK0); Cardiolipin synthase (CRLS1, Q9UJA2); Glycerol-3-phosphate acyltransferase

Genes in the diagram:
GPAM

Metabolites:
Anteisotridecanoyl-CoA; Coenzyme A; Cytidine monophosphate; Cytidine triphosphate; Dihydroxyacetone phosphate; Glycerol 3-phosphate; Hydrogen Ion; LysoPA(a-13:0/0:0); NAD; NADH; PG(16:0/16:0); Phosphate; Pyrophosphate; Tetradecanoyl-CoA ; Water

Summary:
Cardiolipin (CL) is an important component of the inner mitochondrial membrane where it constitutes about 20% of the total lipid composition. It is essential for the optimal function of numerous enzymes that are involved in mitochondrial energy metabolism (Wikipedia). Cardiolipin biosynthesis occurs mainly in the mitochondria, but there also exists an alternative synthesis route for CDP-diacylglycerol that takes place in the endoplasmic reticulum. This second route may supplement this pathway. All membrane-localized enzymes are coloured dark green in the image. First, dihydroxyacetone phosphate (or glycerone phosphate) from glycolysis is used by the cytosolic enzyme glycerol-3-phosphate dehydrogenase [NAD(+)] to synthesize sn-glycerol 3-phosphate. Second, the mitochondrial outer membrane enzyme glycerol-3-phosphate acyltransferase esterifies an acyl-group to the sn-1 position of sn-glycerol 3-phosphate to form 1-acyl-sn-glycerol 3-phosphate (lysophosphatidic acid or LPA). Third, the enzyme 1-acyl-sn-glycerol-3-phosphate acyltransferase converts LPA into phosphatidic acid (PA or 1,2-diacyl-sn-glycerol 3-phosphate) by esterifying an acyl-group to the sn-2 position of the glycerol backbone. PA is then transferred to the inner mitochondrial membrane to continue cardiolipin synthesis. Fourth, magnesium-dependent phosphatidate cytidylyltransferase catalyzes the conversion of PA into CDP-diacylglycerol. Fifth, CDP-diacylglycerol--glycerol-3-phosphate 3-phosphatidyltransferase synthesizes phosphatidylglycerophosphate (PGP). Sixth, phosphatidylglycerophosphatase and protein-tyrosine phosphatase dephosphorylates PGP to form phosphatidylglycerol (PG). Last, cardiolipin synthase catalyzes the synthesis of cardiolipin by transferring a phosphatidyl group from a second CDP-diacylglycerol to PG. It requires a divalent metal cation cofactor.

References:
PMID 16678169, PMID 21173190, PMID 22409430, PMID 16460752, PMID 24549054, PMID 7772607, PMID 14702039, PMID 17974005